Pathway: Cyanoamino acid metabolism - Mycobacteroides abscessus ATCC 19977
KEGG pathway mab00460
Organism: Mycobacteroides abscessus ATCC 19977 (Prokaryotes > Bacteria > Actinomycetota > Mycobacteroides)
Derived from the reference map by orthology, which does not show that the pathway is active here.
Class: Metabolism > Metabolism of other amino acids

[Reactions]
  Formamide => Ammonia. Formamide + H2O <=> Formate + Ammonia (R00524, EC 3.5.1.49). Catalysed by formamidase: MAB_0587.
  L-Asparagine => L-Aspartate. L-Asparagine + H2O <=> L-Aspartate + Ammonia (R00485, EC 3.5.1.1). Catalysed by L-asparaginase: MAB_2701.
  3-Cyano-L-alanine => gamma-Glutamyl-beta-cyanoalanine. 3-Cyano-L-alanine + L-Glutamate <=> gamma-Glutamyl-beta-cyanoalanine + H2O (R03970, EC 2.3.2.2). Catalysed by gamma-glutamyltranspeptidase / glutathione hydrolase: MAB_2788.
  3-Aminopropiononitrile => gamma-Glutamyl-beta-aminopropiononitrile. 3-Aminopropiononitrile + L-Glutamate <=> gamma-Glutamyl-beta-aminopropiononitrile + H2O (R03971, EC 2.3.2.2). Catalysed by gamma-glutamyltranspeptidase / glutathione hydrolase: MAB_2788.
  Dhurrin => (S)-4-Hydroxymandelonitrile. Dhurrin + H2O <=> (S)-4-Hydroxymandelonitrile + beta-D-Glucose (R10035, EC 3.2.1.21). Catalysed by beta-glucosidase: MAB_3192c.
  Glycine <=> L-Serine. 5,10-Methylenetetrahydrofolate + Glycine + H2O <=> Tetrahydrofolate + L-Serine (R00945, EC 2.1.2.1). Catalysed by glycine hydroxymethyltransferase: MAB_1236.
  Prunasin => Mandelonitrile. Prunasin + H2O <=> Mandelonitrile + D-Glucose (R02558, EC 3.2.1.21). Catalysed by beta-glucosidase: MAB_3192c.
  Amygdalin => Prunasin. Prunasin + D-Glucose <=> Amygdalin + H2O (R02985, EC 3.2.1.21). Catalysed by beta-glucosidase: MAB_3192c.
  Lotaustralin => (2R)-2-Hydroxy-2-methylbutanenitrile. Lotaustralin + H2O <=> (2R)-2-Hydroxy-2-methylbutanenitrile + beta-D-Glucose (R10039, EC 3.2.1.21). Catalysed by beta-glucosidase: MAB_3192c.
  Linamarin => Acetone cyanohydrin. Linamarin + H2O <=> Acetone cyanohydrin + beta-D-Glucose (R10040, EC 3.2.1.21). Catalysed by beta-glucosidase: MAB_3192c.

[Compounds on the reference map, across all species]
Ammonia; Glycine; L-Aspartate; L-Serine; L-Phenylalanine; L-Tyrosine; L-Cysteine; L-Asparagine; L-Valine; Glutamate; L-Isoleucine; Formamide; Mandelonitrile; Prunasin; Hydrogen cyanide; Alanine; Linamarin; 3-Cyano-L-alanine; Acetone cyanohydrin; N-Hydroxy-L-tyrosine; (E)-2-Methylpropanal oxime; (S)-4-Hydroxymandelonitrile; (E)-4-Hydroxyphenylacetaldoxime; Dhurrin; 3-Aminopropiononitrile; gamma-Glutamyl-beta-cyanoalanine; alpha-Aminopropiononitrile; gamma-Amino-gamma-cyanobutanoate; gamma-Glutamyl-beta-aminopropiononitrile; Amygdalin; Lotaustralin; N,N-Dihydroxy-L-tyrosine; Phenylacetonitrile; (Z)-Phenylacetaldehyde oxime; (2R)-2-Hydroxy-2-methylbutanenitrile; (E)-2-Methylbutanal oxime; N-Hydroxy-L-phenylalanine; (E)-Phenylacetaldoxime; N,N-Dihydroxy-L-phenylalanine; N-Hydroxy-L-isoleucine; N,N-Dihydroxy-L-isoleucine; (Z)-2-Methylbutanal oxime; N-Hydroxy-L-valine; N,N-Dihydroxy-L-valine; (Z)-2-Methylpropanal oxime

[Related pathways]
  Alanine, aspartate and glutamate metabolism; Glycine, serine and threonine metabolism; Cysteine and methionine metabolism; Valine, leucine and isoleucine biosynthesis; Tyrosine metabolism; Phenylalanine metabolism; beta-Alanine metabolism; Selenocompound metabolism; D-Amino acid metabolism; Glutathione metabolism; Nitrogen metabolism
